Purine catabolism in Enterococcus faecalis B2202
Subsystem of AGORA2 Enterococcus faecalis B2202, a genome-scale metabolic model of Enterococcus faecalis B2202, version 2.01. It holds 12 reactions and 12 genes.

1. 5aizc decarboxylase (5AIZCDC), EC 4.1.1.21
   5-amino-1-(5-phospho-D-ribosyl)imidazole-4-carboxylate + proton -> 5-amino-1-(5-phospho-D-ribosyl)imidazole + Carbon dioxide  (cytosol)
   Genes: ((SOA_RS16010 or SOA_RS13495) and SOA_RS13500) or (SOA_RS13495 or SOA_RS16010) or SOA_RS13500

2. Adenosine Deaminase (ADA), EC 3.5.4.4
   Adenosine + Water + proton -> Inosine + Ammonium  (cytosol)
   Genes: SOA_RS04860

3. Purine-Nucleoside Phosphorylase (Inosine) (PUNP5), EC 2.4.2.1, 2.4.2.15
   Inosine + hydrogenphosphate <-> Hypoxanthine + alpha-D-Ribose 1-phosphate  (cytosol)
   Genes: SOA_RS04925 or SOA_RS04920

4. Purine-Nucleoside Phosphorylase (Deoxyinosine) (PUNP6), EC 2.4.2.1, 2.4.2.4
   Deoxyinosine + hydrogenphosphate <-> 2-Deoxy-D-ribose 1-phosphate + Hypoxanthine  (cytosol)
   Genes: SOA_RS04925 or SOA_RS04920

5. Purine-Nucleoside Phosphorylase (Deoxyadenosine) (PUNP2), EC 2.4.2.1
   2-deoxyadenosine + hydrogenphosphate <-> 2-Deoxy-D-ribose 1-phosphate + Adenine  (cytosol)
   Genes: SOA_RS04920 or SOA_RS04925

6. Purine-Nucleoside Phosphorylase (Deoxyguanosine) (PUNP4), EC 2.4.2.1, 2.4.2.4
   Deoxyguanosine + hydrogenphosphate <-> 2-Deoxy-D-ribose 1-phosphate + Guanine  (cytosol)
   Genes: SOA_RS04920 or SOA_RS04925

7. Purine-Nucleoside Phosphorylase (Guanosine) (PUNP3), EC 2.4.2.1, 2.4.2.15
   Guanosine + hydrogenphosphate <-> Guanine + alpha-D-Ribose 1-phosphate  (cytosol)
   Genes: SOA_RS04925 or SOA_RS04920

8. adenosine hydrolase (ADNUC), EC 3.2.2.8
   Adenosine + Water -> Adenine + D-ribose  (cytosol)
   Genes: SOA_RS14120

9. allantoinase (ALLTN), EC 3.5.2.5
   Allantoin + Water -> allantoate + proton  (cytosol)
   Genes: SOA_RS19265

10. 5-Nucleotidase (IMP) (NTD11), EC 3.1.3.5, 3.1.3.99
   Water + IMP -> Inosine + hydrogenphosphate  (cytosol)
   Genes: SOA_RS04535

11. xanthine phosphoribosyltransferase (XPPT), EC 2.4.2.22, 2.4.2.8
   5-Phospho-alpha-D-ribose 1-diphosphate + Xanthine -> Diphosphate + Xanthosine 5-phosphate  (cytosol)
   Genes: SOA_RS05280 or SOA_RS16025

12. Xanthine:NAD+ Oxidoreductase (r0502), EC 1.17.1.4
   Water + Nicotinamide adenine dinucleotide + Xanthine -> proton + Nicotinamide adenine dinucleotide - reduced + Urate  (cytosol)
   Genes: SOA_RS16815 and unknown gene and SOA_RS16815

Genes: SOA_RS16010, SOA_RS13495, SOA_RS13500, SOA_RS04860, SOA_RS14120, SOA_RS19265, SOA_RS04535, SOA_RS04920, SOA_RS04925, SOA_RS05280, SOA_RS16025, SOA_RS16815